lane122s000536_megahit (franciscozorrilla/soil_auxo): Transport, Inner Membrane (part 2 of 2)
Organism: an organism or community that the file does not name
202 reactions and 115 genes.
The model file names no subsystems; reactions are grouped by the subsystem or pathway that their identifiers have in BiGG, VMH, KEGG or MetaCyc, so a group may be only a fragment of its pathway.

- H+ [periplasm] + L-Lactate [periplasm] => H+ [cytosol] + L-Lactate [cytosol]. L-lactate reversible transport via proton symport (periplasm), encoded by k141_161_flag_1_multi_182_0000_len_291329_149.
- 2 H+ [periplasm] + D-Malate [periplasm] => 2 H+ [cytosol] + D-Malate [cytosol]. D-Malate transport via proton symport (2 H) (periplasm), encoded by k141_170_flag_0_multi_189_9909_len_497546_337.
- ATP [cytosol] + H2O [cytosol] + Maltohexaose [periplasm] => ADP [cytosol] + H+ [cytosol] + Maltohexaose [cytosol] + Phosphate [cytosol]. Maltohexaose transport via ABC system (periplasm), encoded by k141_184_flag_0_multi_179_9719_len_152807_92.
- ATP [cytosol] + H2O [cytosol] + Maltotriose [periplasm] => ADP [cytosol] + H+ [cytosol] + Maltotriose [cytosol] + Phosphate [cytosol]. Maltotriose transport via ABC system (periplasm) (EC 3.6.3), encoded by k141_184_flag_0_multi_179_9719_len_152807_92.
- ATP [cytosol] + H2O [cytosol] + Maltose [periplasm] => ADP [cytosol] + H+ [cytosol] + Maltose [cytosol] + Phosphate [cytosol]. Maltose transport via ABC system (periplasm) (EC 3.6.3.19), encoded by k141_184_flag_0_multi_179_9719_len_152807_92.
- Maltose [periplasm] + Phosphoenolpyruvate [cytosol] => Maltose 6'-phosphate [cytosol] + Pyruvate [cytosol]. Maltose transport via PEP:Pyr PTS (periplasm), encoded by k141_170_flag_0_multi_189_9909_len_497546_322 or (k141_170_flag_0_multi_189_9909_len_497546_321 and k141_170_flag_0_multi_189_9909_len_497546_322).
- 2 H+ [periplasm] + L-Malate [periplasm] => 2 H+ [cytosol] + L-Malate [cytosol]. Malate transport via proton symport (2 H) (periplasm), encoded by k141_170_flag_0_multi_189_9909_len_497546_337.
- D-Mannose [periplasm] + Phosphoenolpyruvate [cytosol] => D-Mannose 6-phosphate [cytosol] + Pyruvate [cytosol]. D-mannose transport via PEP:Pyr PTS (periplasm), encoded by k141_170_flag_0_multi_189_9909_len_497546_322 or (k141_170_flag_0_multi_189_9909_len_497546_321 and k141_170_flag_0_multi_189_9909_len_497546_322 and k141_170_flag_0_multi_189_9909_len_497546_323).
- 5-Methylcytosine [periplasm] + H+ [periplasm] => 5-Methylcytosine [cytosol] + H+ [cytosol]. Cytosine transport in via proton symport  periplasm, no gene assigned.
- Methanol [periplasm] <=> Methanol [cytosol]. Methanol reversible transport via diffusion (periplasm), spontaneous (no gene).
- ATP [cytosol] + H2O [cytosol] + D-Methionine [periplasm] => ADP [cytosol] + H+ [cytosol] + D-Methionine [cytosol] + Phosphate [cytosol]. D-methionine transport via ABC system (periplasm), encoded by (k141_191_flag_0_multi_187_9904_len_467785_146 and k141_191_flag_0_multi_187_9904_len_467785_147) or (k141_191_flag_0_multi_187_9904_len_467785_146 and k141_191_flag_0_multi_187_9904_len_467785_148) or (k141_191_flag_0_multi_187_9904_len_467785_146 and k141_191_flag_0_multi_187_9904_len_467785_147 and k141_191_flag_0_multi_187_9904_len_467785_148).
- ATP [cytosol] + H2O [cytosol] + L-Methionine [periplasm] => ADP [cytosol] + H+ [cytosol] + L-Methionine [cytosol] + Phosphate [cytosol]. L-methionine transport via ABC system (periplasm), encoded by (k141_191_flag_0_multi_187_9904_len_467785_146 and k141_191_flag_0_multi_187_9904_len_467785_147) or (k141_191_flag_0_multi_187_9904_len_467785_146 and k141_191_flag_0_multi_187_9904_len_467785_148) or (k141_191_flag_0_multi_187_9904_len_467785_146 and k141_191_flag_0_multi_187_9904_len_467785_147 and k141_191_flag_0_multi_187_9904_len_467785_148).
- H+ [periplasm] + Magnesium [periplasm] => H+ [cytosol] + Magnesium [cytosol]. Magnesium transport in via proton symport (periplasm), encoded by k141_84_flag_0_multi_185_8713_len_34651_32.
- ATP [cytosol] + H2O [cytosol] + Methanesulfonate [periplasm] => ADP [cytosol] + H+ [cytosol] + Methanesulfonate [cytosol] + Phosphate [cytosol]. Methanesulfonate transport via ABC system (periplasm), encoded by k141_189_flag_0_multi_189_9938_len_366350_285 or k141_189_flag_0_multi_189_9938_len_366350_287 or (k141_149_flag_0_multi_191_9709_len_157812_105 and k141_189_flag_0_multi_189_9938_len_366350_286) or (k141_188_flag_1_multi_179_9914_len_248736_123 and k141_189_flag_0_multi_189_9938_len_366350_285) or (k141_188_flag_1_multi_179_9914_len_248736_123 and k141_195_flag_0_multi_188_9866_len_337836_272) or (k141_189_flag_0_multi_189_9938_len_366350_285 and k141_195_flag_0_multi_188_9866_len_337836_272).
- H+ [periplasm] + Potassium [periplasm] + Nickel [cytosol] => H+ [cytosol] + Potassium [cytosol] + Nickel [periplasm]. Nickel transport out via antiport (periplasm), encoded by k141_173_flag_0_multi_190_9703_len_153901_3 or (k141_173_flag_0_multi_190_9703_len_153901_3 and k141_58_flag_0_multi_188_9673_len_69029_19) or (k141_0_flag_1_multi_183_9736_len_166686_122 and k141_0_flag_1_multi_183_9736_len_166686_123 and k141_173_flag_0_multi_190_9703_len_153901_2) or (k141_0_flag_1_multi_183_9736_len_166686_122 and k141_0_flag_1_multi_183_9736_len_166686_123 and k141_173_flag_0_multi_190_9703_len_153901_2 and k141_58_flag_0_multi_188_9673_len_69029_19).
- H2O [cytosol] + NMN [periplasm] => H+ [cytosol] + Nicotinamide [cytosol] + Alpha-D-Ribose 5-phosphate [cytosol]. NMN transport via NMN glycohydrolase (periplasm) (EC 3.2.2.14), no gene assigned.
- 2 H+ [periplasm] + Oxaloacetate [periplasm] => 2 H+ [cytosol] + Oxaloacetate [cytosol]. Oxaloacetate transport via proton symport 2 H  periplasm, encoded by k141_170_flag_0_multi_189_9909_len_497546_337.
- 2 H+ [periplasm] + Orotate [periplasm] => 2 H+ [cytosol] + Orotate [cytosol]. Orotate transport via proton symport (2 H) (periplasm), encoded by k141_170_flag_0_multi_189_9909_len_497546_337.
- Formate [cytosol] + Oxalate [periplasm] <=> Formate [periplasm] + Oxalate [cytosol]. Oxalate:Formate antiporter (periplasm), encoded by k141_0_flag_1_multi_183_9736_len_166686_128.
- ATP [cytosol] + H2O [cytosol] + 1,2-didodecanoyl-sn-glycerol 3-phosphate [cytosol] => ADP [cytosol] + H+ [cytosol] + 1,2-didodecanoyl-sn-glycerol 3-phosphate [periplasm] + Phosphate [cytosol]. Phosphatidate transport via ABC system (n-C12:0, periplasm), encoded by k141_191_flag_0_multi_187_9904_len_467785_119 or k141_191_flag_0_multi_187_9904_len_467785_174.
- ATP [cytosol] + H2O [cytosol] + 1,2-ditetradecanoyl-sn-glycerol 3-phosphate [cytosol] => ADP [cytosol] + H+ [cytosol] + 1,2-ditetradecanoyl-sn-glycerol 3-phosphate [periplasm] + Phosphate [cytosol]. Phosphatidate transport via ABC system (n-C14:0, periplasm), encoded by k141_191_flag_0_multi_187_9904_len_467785_119 or k141_191_flag_0_multi_187_9904_len_467785_174.
- ATP [cytosol] + H2O [cytosol] + 1,2-ditetradec-7-enoyl-sn-glycerol 3-phosphate [cytosol] => ADP [cytosol] + H+ [cytosol] + 1,2-ditetradec-7-enoyl-sn-glycerol 3-phosphate [periplasm] + Phosphate [cytosol]. Phosphatidate transport via ABC system (n-C14:1, periplasm), encoded by k141_191_flag_0_multi_187_9904_len_467785_119 or k141_191_flag_0_multi_187_9904_len_467785_174.
- ATP [cytosol] + H2O [cytosol] + 1,2-dihexadecanoyl-sn-glycerol 3-phosphate [cytosol] => ADP [cytosol] + H+ [cytosol] + 1,2-dihexadecanoyl-sn-glycerol 3-phosphate [periplasm] + Phosphate [cytosol]. Phosphatidate transport via ABC system (n-C16:0, periplasm), encoded by k141_191_flag_0_multi_187_9904_len_467785_119 or k141_191_flag_0_multi_187_9904_len_467785_174.
- ATP [cytosol] + H2O [cytosol] + 1,2-dihexadec-9-enoyl-sn-glycerol 3-phosphate [cytosol] => ADP [cytosol] + H+ [cytosol] + 1,2-dihexadec-9-enoyl-sn-glycerol 3-phosphate [periplasm] + Phosphate [cytosol]. Phosphatidate transport via ABC system (n-C16:1, periplasm), encoded by k141_191_flag_0_multi_187_9904_len_467785_119 or k141_191_flag_0_multi_187_9904_len_467785_174.
- ATP [cytosol] + H2O [cytosol] + 1,2-dioctadecanoyl-sn-glycerol 3-phosphate [cytosol] => ADP [cytosol] + H+ [cytosol] + 1,2-dioctadecanoyl-sn-glycerol 3-phosphate [periplasm] + Phosphate [cytosol]. Phosphatidate transport via ABC system (n-C18:0, periplasm), encoded by k141_191_flag_0_multi_187_9904_len_467785_119 or k141_191_flag_0_multi_187_9904_len_467785_174.
- ATP [cytosol] + H2O [cytosol] + 1,2-dioctadec-11-enoyl-sn-glycerol 3-phosphate [cytosol] => ADP [cytosol] + H+ [cytosol] + 1,2-dioctadec-11-enoyl-sn-glycerol 3-phosphate [periplasm] + Phosphate [cytosol]. Phosphatidate transport via ABC system (n-C18:1, periplasm), encoded by k141_191_flag_0_multi_187_9904_len_467785_119 or k141_191_flag_0_multi_187_9904_len_467785_174.
- ATP [cytosol] + H2O [cytosol] + Phosphatidylethanolamine (didodecanoyl, n-C12:0) [cytosol] => ADP [cytosol] + H+ [cytosol] + Phosphatidylethanolamine (didodecanoyl, n-C12:0) [periplasm] + Phosphate [cytosol]. Phosphatidylethanolamine transport via ABC system (n-C12:0, periplasm), encoded by k141_191_flag_0_multi_187_9904_len_467785_119 or k141_191_flag_0_multi_187_9904_len_467785_174.
- ATP [cytosol] + H2O [cytosol] + Phosphatidylethanolamine (ditetradecanoyl, n-C14:0) [cytosol] => ADP [cytosol] + H+ [cytosol] + Phosphatidylethanolamine (ditetradecanoyl, n-C14:0) [periplasm] + Phosphate [cytosol]. Phosphatidylethanolamine transport via ABC system (n-C14:0, periplasm), encoded by k141_191_flag_0_multi_187_9904_len_467785_119 or k141_191_flag_0_multi_187_9904_len_467785_174.
- ATP [cytosol] + H2O [cytosol] + Phosphatidylethanolamine (ditetradec-7-enoyl, n-C14:1) [cytosol] => ADP [cytosol] + H+ [cytosol] + Phosphatidylethanolamine (ditetradec-7-enoyl, n-C14:1) [periplasm] + Phosphate [cytosol]. Phosphatidylethanolamine transport via ABC system (n-C14:1, periplasm), encoded by k141_191_flag_0_multi_187_9904_len_467785_119 or k141_191_flag_0_multi_187_9904_len_467785_174.
- ATP [cytosol] + H2O [cytosol] + Phosphatidylethanolamine (dihexadecanoyl, n-C16:0) [cytosol] => ADP [cytosol] + H+ [cytosol] + Phosphatidylethanolamine (dihexadecanoyl, n-C16:0) [periplasm] + Phosphate [cytosol]. Phosphatidylethanolamine transport via ABC system (n-C16:0, periplasm), encoded by k141_191_flag_0_multi_187_9904_len_467785_119 or k141_191_flag_0_multi_187_9904_len_467785_174.
- ATP [cytosol] + H2O [cytosol] + Phosphatidylethanolamine (dihexadec-9enoyl, n-C16:1) [cytosol] => ADP [cytosol] + H+ [cytosol] + Phosphatidylethanolamine (dihexadec-9enoyl, n-C16:1) [periplasm] + Phosphate [cytosol]. Phosphatidylethanolamine transport via ABC system (n-C16:1, periplasm), encoded by k141_191_flag_0_multi_187_9904_len_467785_119 or k141_191_flag_0_multi_187_9904_len_467785_174.
- ATP [cytosol] + H2O [cytosol] + Phosphatidylethanolamine (dioctadecanoyl, n-C18:0) [cytosol] => ADP [cytosol] + H+ [cytosol] + Phosphatidylethanolamine (dioctadecanoyl, n-C18:0) [periplasm] + Phosphate [cytosol]. Phosphatidylethanolamine transport via ABC system (n-C18:0, periplasm), encoded by k141_191_flag_0_multi_187_9904_len_467785_119 or k141_191_flag_0_multi_187_9904_len_467785_174.
- ATP [cytosol] + H2O [cytosol] + Phosphatidylethanolamine (dioctadec-11-enoyl, n-C18:1) [cytosol] => ADP [cytosol] + H+ [cytosol] + Phosphatidylethanolamine (dioctadec-11-enoyl, n-C18:1) [periplasm] + Phosphate [cytosol]. Phosphatidylethanolamine transport via ABC system (n-C18:1, periplasm), encoded by k141_191_flag_0_multi_187_9904_len_467785_119 or k141_191_flag_0_multi_187_9904_len_467785_174.
- ATP [cytosol] + H2O [cytosol] + Phosphatidylglycerol (didodecanoyl, n-C12:0) [cytosol] => ADP [cytosol] + H+ [cytosol] + Phosphatidylglycerol (didodecanoyl, n-C12:0) [periplasm] + Phosphate [cytosol]. Phosphatidylglycerol transport via ABC system (n-C12:0, periplasm), encoded by k141_191_flag_0_multi_187_9904_len_467785_119 or k141_191_flag_0_multi_187_9904_len_467785_174.
- ATP [cytosol] + H2O [cytosol] + Phosphatidylglycerol (ditetradecanoyl, n-C14:0) [cytosol] => ADP [cytosol] + H+ [cytosol] + Phosphatidylglycerol (ditetradecanoyl, n-C14:0) [periplasm] + Phosphate [cytosol]. Phosphatidylglycerol transport via ABC system (n-C14:0, periplasm), encoded by k141_191_flag_0_multi_187_9904_len_467785_119 or k141_191_flag_0_multi_187_9904_len_467785_174.
- ATP [cytosol] + H2O [cytosol] + Phosphatidylglycerol (ditetradec-7-enoyl, n-C14:1) [cytosol] => ADP [cytosol] + H+ [cytosol] + Phosphatidylglycerol (ditetradec-7-enoyl, n-C14:1) [periplasm] + Phosphate [cytosol]. Phosphatidylglycerol transport via ABC system (n-C14:1, periplasm), encoded by k141_191_flag_0_multi_187_9904_len_467785_119 or k141_191_flag_0_multi_187_9904_len_467785_174.
- ATP [cytosol] + H2O [cytosol] + Phosphatidylglycerol (dihexadecanoyl, n-C16:0) [cytosol] => ADP [cytosol] + H+ [cytosol] + Phosphatidylglycerol (dihexadecanoyl, n-C16:0) [periplasm] + Phosphate [cytosol]. Phosphatidylglycerol transport via ABC system (n-C16:0, periplasm), encoded by k141_191_flag_0_multi_187_9904_len_467785_119 or k141_191_flag_0_multi_187_9904_len_467785_174.
- ATP [cytosol] + H2O [cytosol] + Phosphatidylglycerol (dihexadec-9-enoyl, n-C16:1) [cytosol] => ADP [cytosol] + H+ [cytosol] + Phosphatidylglycerol (dihexadec-9-enoyl, n-C16:1) [periplasm] + Phosphate [cytosol]. Phosphatidylglycerol transport via ABC system (n-C16:1, periplasm), encoded by k141_191_flag_0_multi_187_9904_len_467785_119 or k141_191_flag_0_multi_187_9904_len_467785_174.
- ATP [cytosol] + H2O [cytosol] + Phosphatidylglycerol (dioctadecanoyl, n-C18:0) [cytosol] => ADP [cytosol] + H+ [cytosol] + Phosphatidylglycerol (dioctadecanoyl, n-C18:0) [periplasm] + Phosphate [cytosol]. Phosphatidylglycerol transport via ABC system (n-C18:0, periplasm), encoded by k141_191_flag_0_multi_187_9904_len_467785_119 or k141_191_flag_0_multi_187_9904_len_467785_174.
- ATP [cytosol] + H2O [cytosol] + Phosphatidylglycerol (dioctadec-11-enoyl, n-C18:1) [cytosol] => ADP [cytosol] + H+ [cytosol] + Phosphatidylglycerol (dioctadec-11-enoyl, n-C18:1) [periplasm] + Phosphate [cytosol]. Phosphatidylglycerol transport via ABC system (n-C18:1, periplasm), encoded by k141_191_flag_0_multi_187_9904_len_467785_119 or k141_191_flag_0_multi_187_9904_len_467785_174.
- ATP [cytosol] + H2O [cytosol] + Phosphatidylglycerophosphate (didodecanoyl, n-C12:0) [cytosol] => ADP [cytosol] + H+ [cytosol] + Phosphatidylglycerophosphate (didodecanoyl, n-C12:0) [periplasm] + Phosphate [cytosol]. Phosphatidylglycerophosphate transport via ABC system (n-C12:0, periplasm), encoded by k141_191_flag_0_multi_187_9904_len_467785_119 or k141_191_flag_0_multi_187_9904_len_467785_174.
- ATP [cytosol] + H2O [cytosol] + Phosphatidylglycerophosphate (ditetradecanoyl, n-C14:0) [cytosol] => ADP [cytosol] + H+ [cytosol] + Phosphatidylglycerophosphate (ditetradecanoyl, n-C14:0) [periplasm] + Phosphate [cytosol]. Phosphatidylglycerophosphate transport via ABC system (n-C14:0, periplasm), encoded by k141_191_flag_0_multi_187_9904_len_467785_119 or k141_191_flag_0_multi_187_9904_len_467785_174.
- ATP [cytosol] + H2O [cytosol] + Phosphatidylglycerophosphate (ditetradec-7-enoyl, n-C14:1) [cytosol] => ADP [cytosol] + H+ [cytosol] + Phosphatidylglycerophosphate (ditetradec-7-enoyl, n-C14:1) [periplasm] + Phosphate [cytosol]. Phosphatidylglycerophosphate transport via ABC system (n-C14:1, periplasm), encoded by k141_191_flag_0_multi_187_9904_len_467785_119 or k141_191_flag_0_multi_187_9904_len_467785_174.
- ATP [cytosol] + H2O [cytosol] + Phosphatidylglycerophosphate (dihexadecanoyl, n-C16:0) [cytosol] => ADP [cytosol] + H+ [cytosol] + Phosphatidylglycerophosphate (dihexadecanoyl, n-C16:0) [periplasm] + Phosphate [cytosol]. Phosphatidylglycerophosphate transport via ABC system (n-C16:0, periplasm), encoded by k141_191_flag_0_multi_187_9904_len_467785_119 or k141_191_flag_0_multi_187_9904_len_467785_174.
- ATP [cytosol] + H2O [cytosol] + Phosphatidylglycerophosphate (dihexadec-9-enoyl, n-C16:1) [cytosol] => ADP [cytosol] + H+ [cytosol] + Phosphatidylglycerophosphate (dihexadec-9-enoyl, n-C16:1) [periplasm] + Phosphate [cytosol]. Phosphatidylglycerophosphate transport via ABC system (n-C16:1, periplasm), encoded by k141_191_flag_0_multi_187_9904_len_467785_119 or k141_191_flag_0_multi_187_9904_len_467785_174.
- ATP [cytosol] + H2O [cytosol] + Phosphatidylglycerophosphate (dioctadecanoyl, n-C18:0) [cytosol] => ADP [cytosol] + H+ [cytosol] + Phosphatidylglycerophosphate (dioctadecanoyl, n-C18:0) [periplasm] + Phosphate [cytosol]. Phosphatidylglycerophosphate transport via ABC system (n-C18:0, periplasm), encoded by k141_191_flag_0_multi_187_9904_len_467785_119 or k141_191_flag_0_multi_187_9904_len_467785_174.
- ATP [cytosol] + H2O [cytosol] + Phosphatidylglycerophosphate (dioctadec-11-enoyl, n-C18:1) [cytosol] => ADP [cytosol] + H+ [cytosol] + Phosphatidylglycerophosphate (dioctadec-11-enoyl, n-C18:1) [periplasm] + Phosphate [cytosol]. Phosphatidylglycerophosphate transport via ABC system (n-C18:1, periplasm), encoded by k141_191_flag_0_multi_187_9904_len_467785_119 or k141_191_flag_0_multi_187_9904_len_467785_174.
- 3 Sodium [periplasm] + Phosphate [periplasm] => 3 Sodium [cytosol] + Phosphate [cytosol]. Phosphate transport in via three Na+ symporter (periplasm), encoded by k141_170_flag_0_multi_189_9909_len_497546_259.
- H+ [periplasm] + Propionate (n-C3:0) [periplasm] => H+ [cytosol] + Propionate (n-C3:0) [cytosol]. H+/Propionate symporter (periplasm), encoded by k141_161_flag_1_multi_182_0000_len_291329_40.
- Sodium [periplasm] + Propionate (n-C3:0) [periplasm] => Sodium [cytosol] + Propionate (n-C3:0) [cytosol]. Na+/Propionate symporter (periplasm), encoded by k141_161_flag_1_multi_182_0000_len_291329_40.
- H+ [periplasm] + 1-Propanol [periplasm] => H+ [cytosol] + 1-Propanol [cytosol]. Propanol transport in via proton symport (periplasm), no gene assigned.
- ATP [cytosol] + H2O [cytosol] + L-Prolinylglycine [periplasm] => ADP [cytosol] + H+ [cytosol] + Phosphate [cytosol] + L-Prolinylglycine [cytosol]. L-Prolinylglycine (Pro-Gly) transport via ABC system (periplasm), encoded by (k141_187_flag_1_multi_179_9925_len_288454_220 and k141_58_flag_0_multi_188_9673_len_69029_50 and k141_58_flag_0_multi_188_9673_len_69029_51 and k141_75_flag_0_multi_208_9745_len_98145_78 and k141_75_flag_0_multi_208_9745_len_98145_80) or (k141_188_flag_1_multi_179_9914_len_248736_58 and k141_58_flag_0_multi_188_9673_len_69029_47 and k141_58_flag_0_multi_188_9673_len_69029_50 and k141_75_flag_0_multi_208_9745_len_98145_78 and k141_75_flag_0_multi_208_9745_len_98145_80) or (k141_58_flag_0_multi_188_9673_len_69029_47 and k141_58_flag_0_multi_188_9673_len_69029_50 and k141_58_flag_0_multi_188_9673_len_69029_51 and k141_75_flag_0_multi_208_9745_len_98145_78 and k141_75_flag_0_multi_208_9745_len_98145_80) or (k141_58_flag_0_multi_188_9673_len_69029_47 and k141_58_flag_0_multi_188_9673_len_69029_51 and k141_75_flag_0_multi_208_9745_len_98145_77 and k141_75_flag_0_multi_208_9745_len_98145_78 and k141_75_flag_0_multi_208_9745_len_98145_80).
- H+ [periplasm] + L-Proline [periplasm] => H+ [cytosol] + L-Proline [cytosol]. L-proline reversible transport via proton symport (periplasm), encoded by k141_108_flag_0_multi_193_1246_len_82566_27 or k141_170_flag_0_multi_189_9909_len_497546_91 or k141_30_flag_0_multi_185_9334_len_66854_56.
- ATP [cytosol] + H2O [cytosol] + Putrescine [periplasm] => ADP [cytosol] + H+ [cytosol] + Phosphate [cytosol] + Putrescine [cytosol]. Putrescine transport via ABC system (periplasm) (EC 3.6.3.31), encoded by k141_146_flag_0_multi_189_9800_len_113404_97 or k141_161_flag_1_multi_182_0000_len_291329_103.
- Ornithine [cytosol] + Putrescine [periplasm] <=> Ornithine [periplasm] + Putrescine [cytosol]. Putrescine/ornithine antiporter (periplasm), no gene assigned.
- ATP [cytosol] + H2O [cytosol] + Ornithine [periplasm] => ADP [cytosol] + H+ [cytosol] + Ornithine [cytosol] + Phosphate [cytosol]. Ornithine transport via ABC system (periplasm) (EC 3.6.3.21), encoded by k141_61_flag_1_multi_181_8766_len_35352_13.
- H+ [periplasm] + Pyruvate [periplasm] => H+ [cytosol] + Pyruvate [cytosol]. Pyruvate reversible transport via proton symport (periplasm), encoded by k141_161_flag_1_multi_182_0000_len_291329_40.
- Sodium [periplasm] + Pyruvate [periplasm] => Sodium [cytosol] + Pyruvate [cytosol]. Pyruvate transport via sodium symport, encoded by k141_161_flag_1_multi_182_0000_len_291329_40.
- 3 hydroxy cis myristol 7 en [periplasm] <=> 3 hydroxy cis myristol 7 en [cytosol]. R 3 Hydroxy acid transport diffusion C141   periplasm, no gene assigned.
- ATP [cytosol] + H2O [cytosol] + D-Ribose [periplasm] => ADP [cytosol] + H+ [cytosol] + Phosphate [cytosol] + D-Ribose [cytosol]. D-ribose transport via ABC system (periplasm) (EC 3.6.3.17), encoded by k141_149_flag_0_multi_191_9709_len_157812_13 or k141_161_flag_1_multi_182_0000_len_291329_155 or k141_191_flag_0_multi_187_9904_len_467785_196 or (k141_149_flag_0_multi_191_9709_len_157812_12 and k141_149_flag_0_multi_191_9709_len_157812_13) or (k141_188_flag_1_multi_179_9914_len_248736_122 and k141_75_flag_0_multi_208_9745_len_98145_21).
- ATP [cytosol] + H2O [cytosol] + Salmochelin-S4 [cytosol] => ADP [cytosol] + H+ [cytosol] + Phosphate [cytosol] + Salmochelin-S4 [periplasm]. Salmochelin S4 transport via ABC system periplasm, no gene assigned.
- Salmochelin-SX [periplasm] <=> Salmochelin-SX [cytosol]. Salmochelin SX facilitated transport periplasm, no gene assigned.
- H+ [periplasm] + L-Serine [periplasm] => H+ [cytosol] + L-Serine [cytosol]. L-serine reversible transport via proton symport (periplasm), no gene assigned.
- H+ [periplasm] + Shikimate [periplasm] => H+ [cytosol] + Shikimate [cytosol]. Shikimate transport in via proton symport (periplasm), encoded by k141_170_flag_0_multi_189_9909_len_497546_91.
- ATP [cytosol] + H2O [cytosol] + Sulfite [periplasm] => ADP [cytosol] + H+ [cytosol] + Phosphate [cytosol] + Sulfite [cytosol]. Sulfite transport via ABC system (periplasm), encoded by k141_187_flag_1_multi_179_9925_len_288454_73 and k141_187_flag_1_multi_179_9925_len_288454_74 and k141_187_flag_1_multi_179_9925_len_288454_75 and k141_187_flag_1_multi_179_9925_len_288454_78.
- Phosphoenolpyruvate [cytosol] + Sucrose [periplasm] => Pyruvate [cytosol] + Sucrose 6-phosphate [cytosol]. Sucrose transport via PEP:Pyr  (periplasm), encoded by k141_170_flag_0_multi_189_9909_len_497546_321 and k141_170_flag_0_multi_189_9909_len_497546_322.
- ATP [cytosol] + H2O [cytosol] + Sulfoacetate [periplasm] => ADP [cytosol] + H+ [cytosol] + Phosphate [cytosol] + Sulfoacetate [cytosol]. Sulfoacetate transport via ABC system (periplasm), encoded by k141_189_flag_0_multi_189_9938_len_366350_285 or k141_189_flag_0_multi_189_9938_len_366350_287 or (k141_149_flag_0_multi_191_9709_len_157812_105 and k141_189_flag_0_multi_189_9938_len_366350_286) or (k141_188_flag_1_multi_179_9914_len_248736_123 and k141_189_flag_0_multi_189_9938_len_366350_285) or (k141_188_flag_1_multi_179_9914_len_248736_123 and k141_195_flag_0_multi_188_9866_len_337836_272) or (k141_189_flag_0_multi_189_9938_len_366350_285 and k141_195_flag_0_multi_188_9866_len_337836_272).
- ATP [cytosol] + H2O [cytosol] + Taurine [periplasm] => ADP [cytosol] + H+ [cytosol] + Phosphate [cytosol] + Taurine [cytosol]. Taurine transport via ABC system (periplasm) (EC 3.6.3.36), encoded by k141_189_flag_0_multi_189_9938_len_366350_287 or (k141_149_flag_0_multi_191_9709_len_157812_105 and k141_189_flag_0_multi_189_9938_len_366350_286) or (k141_170_flag_0_multi_189_9909_len_497546_163 and k141_195_flag_0_multi_188_9866_len_337836_271) or (k141_189_flag_0_multi_189_9938_len_366350_286 and k141_195_flag_0_multi_188_9866_len_337836_271 and k141_195_flag_0_multi_188_9866_len_337836_273).
- Thiocyanate [periplasm] <=> Thiocyanate [cytosol]. Thiocyanate transport via diffusion  periplasm to periplasm, spontaneous (no gene).
- H+ [periplasm] + Thymidine [periplasm] => H+ [cytosol] + Thymidine [cytosol]. Thymidine transport in via proton symport (periplasm), no gene assigned.
- Phosphoenolpyruvate [cytosol] + Trehalose [periplasm] => Pyruvate [cytosol] + Alpha,alpha'-Trehalose 6-phosphate [cytosol]. Trehalose transport via PEP:Pyr PTS (periplasm) (EC 2.7.1.69), encoded by k141_170_flag_0_multi_189_9909_len_497546_322 or (k141_170_flag_0_multi_189_9909_len_497546_321 and k141_170_flag_0_multi_189_9909_len_497546_322).
- ATP [cytosol] + H2O [cytosol] + L-Valine [periplasm] => ADP [cytosol] + H+ [cytosol] + Phosphate [cytosol] + L-Valine [cytosol]. L-valine transport via ABC system (periplasm), encoded by (k141_172_flag_0_multi_206_8666_len_37215_14 and k141_172_flag_0_multi_206_8666_len_37215_18 and k141_174_flag_0_multi_188_9932_len_331694_109 and k141_174_flag_0_multi_188_9932_len_331694_110) or (k141_108_flag_0_multi_193_1246_len_82566_52 and k141_172_flag_0_multi_206_8666_len_37215_14 and k141_174_flag_0_multi_188_9932_len_331694_108 and k141_174_flag_0_multi_188_9932_len_331694_109 and k141_174_flag_0_multi_188_9932_len_331694_110) or (k141_108_flag_0_multi_193_1246_len_82566_54 and k141_170_flag_0_multi_189_9909_len_497546_376 and k141_174_flag_0_multi_188_9932_len_331694_110 and k141_26_flag_0_multi_194_9884_len_200744_50 and k141_26_flag_0_multi_194_9884_len_200744_53) or (k141_172_flag_0_multi_206_8666_len_37215_14 and k141_172_flag_0_multi_206_8666_len_37215_18 and k141_174_flag_0_multi_188_9932_len_331694_108 and k141_174_flag_0_multi_188_9932_len_331694_109 and k141_174_flag_0_multi_188_9932_len_331694_110).
- H+ [periplasm] + L-Valine [periplasm] => H+ [cytosol] + L-Valine [cytosol]. L-valine reversible transport via proton symport (periplasm), encoded by k141_170_flag_0_multi_189_9909_len_497546_119.
- ATP [cytosol] + H2O [cytosol] + D-Xylose [periplasm] => ADP [cytosol] + H+ [cytosol] + Phosphate [cytosol] + D-Xylose [cytosol]. D-xylose transport via ABC system (periplasm), encoded by k141_149_flag_0_multi_191_9709_len_157812_13.
- H+ [periplasm] + Potassium [periplasm] + Zinc [cytosol] => H+ [cytosol] + Potassium [cytosol] + Zinc [periplasm]. Zinc transport out via antiport (periplasm), encoded by k141_173_flag_0_multi_190_9703_len_153901_3 or (k141_173_flag_0_multi_190_9703_len_153901_3 and k141_58_flag_0_multi_188_9673_len_69029_19) or (k141_0_flag_1_multi_183_9736_len_166686_122 and k141_0_flag_1_multi_183_9736_len_166686_123 and k141_173_flag_0_multi_190_9703_len_153901_2) or (k141_0_flag_1_multi_183_9736_len_166686_122 and k141_0_flag_1_multi_183_9736_len_166686_123 and k141_173_flag_0_multi_190_9703_len_153901_2 and k141_58_flag_0_multi_188_9673_len_69029_19).
- L-Arabinose [periplasm] + ATP [cytosol] + H2O [cytosol] => ADP [cytosol] + L-Arabinose [cytosol] + H+ [cytosol] + Phosphate [cytosol]. L-arabinose transport via ABC system (periplasm) (EC 3.6.3.17), encoded by k141_191_flag_0_multi_187_9904_len_467785_196.
- L-Arabinose [cytosol] + H+ [periplasm] => L-Arabinose [periplasm] + H+ [cytosol]. L-arabinose transport via proton antiport (periplasm), encoded by k141_136_flag_0_multi_193_9580_len_110344_21 or k141_189_flag_0_multi_189_9938_len_366350_18 or k141_190_flag_1_multi_189_9089_len_49931_10 or k141_26_flag_0_multi_194_9884_len_200744_112.
- Arsenate [periplasm] + H+ [periplasm] => Arsenate [cytosol] + H+ [cytosol]. Arsenate reversible transport via symport (periplasm), encoded by k141_187_flag_1_multi_179_9925_len_288454_94.
- Arsenate [cytosol] + Sodium [periplasm] => Arsenate [periplasm] + Sodium [cytosol]. Arsenate transporter via sodium antiport (periplasm), encoded by k141_170_flag_0_multi_189_9909_len_497546_253.
- Citrate [periplasm] + Succinate [cytosol] => Citrate [cytosol] + Succinate [periplasm]. Citrate transport via succinate antiport (periplasm), encoded by k141_191_flag_0_multi_187_9904_len_467785_49.
- 2 H+ [periplasm] + Succinate [periplasm] => 2 H+ [cytosol] + Succinate [cytosol]. Succinate transport via proton symport (2 H) (periplasm), encoded by k141_170_flag_0_multi_189_9909_len_497546_337.
- Succinate [cytosol] + L-tartrate [periplasm] <=> Succinate [periplasm] + L-tartrate [cytosol]. Tartrate/succinate antiporter (periplasm), encoded by k141_191_flag_0_multi_187_9904_len_467785_49.
- D-Carnitine [periplasm] + H+ [periplasm] => D-Carnitine [cytosol] + H+ [cytosol]. D-carnitine outward transport (H+ antiport), encoded by k141_108_flag_0_multi_193_1246_len_82566_27 or k141_170_flag_0_multi_189_9909_len_497546_91 or k141_30_flag_0_multi_185_9334_len_66854_56.
- D-Carnitine [cytosol] + L-Carnitine [periplasm] => D-Carnitine [periplasm] + L-Carnitine [cytosol]. L-carnitine/D-carnitine antiporter (periplasm), no gene assigned.
- ATP [cytosol] + Chromate [periplasm] + H2O [cytosol] => ADP [cytosol] + Chromate [cytosol] + H+ [cytosol] + Phosphate [cytosol]. Chromate transport via ABC system (periplasm), encoded by k141_187_flag_1_multi_179_9925_len_288454_73 and k141_187_flag_1_multi_179_9925_len_288454_74 and k141_187_flag_1_multi_179_9925_len_288454_75 and k141_187_flag_1_multi_179_9925_len_288454_78.
- Chromate [cytosol] + H+ [periplasm] => Chromate [periplasm] + H+ [cytosol]. Chromate transport out via proton antiport (cytoplasm to periplasm), encoded by k141_0_flag_1_multi_183_9736_len_166686_125.
- D Arabinose [periplasm] + H+ [periplasm] => D Arabinose [cytosol] + H+ [cytosol]. D-arabinose transport via proton symport (periplasm), no gene assigned.
- D Arabinose [cytosol] + H+ [periplasm] => D Arabinose [periplasm] + H+ [cytosol]. D-arabinose transport via proton antiport (periplasm), encoded by k141_136_flag_0_multi_193_9580_len_110344_21 or k141_190_flag_1_multi_189_9089_len_49931_10 or k141_26_flag_0_multi_194_9884_len_200744_112.
- Fe2+ [periplasm] + GTP [cytosol] + H2O [cytosol] => Fe2+ [cytosol] + GDP [cytosol] + H+ [cytosol] + Phosphate [cytosol]. Iron (II) transport via ABC system (GTP) (periplasm), encoded by k141_105_flag_0_multi_188_9776_len_100828_17.
- Fe2+ [cytosol] + H+ [periplasm] + Potassium [periplasm] => Fe2+ [periplasm] + H+ [cytosol] + Potassium [cytosol]. Iron(II) transport out via antiport (periplasm), encoded by k141_173_flag_0_multi_190_9703_len_153901_3 or (k141_173_flag_0_multi_190_9703_len_153901_3 and k141_58_flag_0_multi_188_9673_len_69029_19) or (k141_0_flag_1_multi_183_9736_len_166686_122 and k141_0_flag_1_multi_183_9736_len_166686_123 and k141_173_flag_0_multi_190_9703_len_153901_2) or (k141_0_flag_1_multi_183_9736_len_166686_122 and k141_0_flag_1_multi_183_9736_len_166686_123 and k141_173_flag_0_multi_190_9703_len_153901_2 and k141_58_flag_0_multi_188_9673_len_69029_19).
- H+ [periplasm] + L-Homoserine [cytosol] => H+ [cytosol] + L-Homoserine [periplasm]. L-homoserineserine efflux via proton symport, encoded by k141_161_flag_1_multi_182_0000_len_291329_10.
- H+ [periplasm] + L-Homoserine [periplasm] => H+ [cytosol] + L-Homoserine [cytosol]. L homoserine via proton symport, no gene assigned.
- ATP [cytosol] + H2O [cytosol] + L-Lysine [periplasm] => ADP [cytosol] + H+ [cytosol] + L-Lysine [cytosol] + Phosphate [cytosol]. L-lysine transport via ABC system (periplasm) (EC 3.6.3.21), encoded by k141_61_flag_1_multi_181_8766_len_35352_13.
- H+ [periplasm] + L-Lysine [cytosol] => H+ [cytosol] + L-Lysine [periplasm]. L-lysine transport out via proton antiport (cytoplasm to periplasm), encoded by k141_161_flag_1_multi_182_0000_len_291329_148.
- H+ [periplasm] + Melibiose [periplasm] => H+ [cytosol] + Melibiose [cytosol]. Melibiose transport in via symport (periplasm), no gene assigned.
- H+ [periplasm] + Melibiose [cytosol] => H+ [cytosol] + Melibiose [periplasm]. Melibiose transport in via antiport (periplasm), encoded by k141_136_flag_0_multi_193_9580_len_110344_21 or k141_189_flag_0_multi_189_9938_len_366350_18 or k141_190_flag_1_multi_189_9089_len_49931_10 or k141_26_flag_0_multi_194_9884_len_200744_112.
- ATP [cytosol] + H2O [cytosol] + Protoheme [periplasm] => ADP [cytosol] + H+ [cytosol] + Protoheme [cytosol] + Phosphate [cytosol]. Protoheme transport via ABC system  periplasm to cytosol, no gene assigned.
- ATP [cytosol] + H2O [cytosol] + Protoheme [cytosol] => ADP [cytosol] + H+ [cytosol] + Protoheme [periplasm] + Phosphate [cytosol]. Protoheme transport via ABC system (periplasm) (EC 3.6.3.41), encoded by (k141_149_flag_0_multi_191_9709_len_157812_41 and k141_149_flag_0_multi_191_9709_len_157812_42 and k141_149_flag_0_multi_191_9709_len_157812_43) or (k141_149_flag_0_multi_191_9709_len_157812_41 and k141_149_flag_0_multi_191_9709_len_157812_43 and k141_149_flag_0_multi_191_9709_len_157812_45).
- ATP [cytosol] + H2O [cytosol] + Spermidine [periplasm] => ADP [cytosol] + H+ [cytosol] + Phosphate [cytosol] + Spermidine [cytosol]. Spermidine transport via ABC system (periplasm) (EC 3.6.3.31), encoded by k141_161_flag_1_multi_182_0000_len_291329_103.
- H+ [periplasm] + Spermidine [cytosol] => H+ [cytosol] + Spermidine [periplasm]. Spermidine transport out via proton antiport (periplasm), encoded by k141_44_flag_0_multi_194_9695_len_152633_76 and k141_44_flag_0_multi_194_9695_len_152633_77.
- ATP [cytosol] + H2O [cytosol] + L-Threonine [periplasm] => ADP [cytosol] + H+ [cytosol] + Phosphate [cytosol] + L-Threonine [cytosol]. L-threonine transport via ABC system (periplasm), encoded by (k141_172_flag_0_multi_206_8666_len_37215_14 and k141_172_flag_0_multi_206_8666_len_37215_18 and k141_174_flag_0_multi_188_9932_len_331694_109 and k141_174_flag_0_multi_188_9932_len_331694_110) or (k141_108_flag_0_multi_193_1246_len_82566_52 and k141_172_flag_0_multi_206_8666_len_37215_14 and k141_174_flag_0_multi_188_9932_len_331694_108 and k141_174_flag_0_multi_188_9932_len_331694_109 and k141_174_flag_0_multi_188_9932_len_331694_110) or (k141_172_flag_0_multi_206_8666_len_37215_14 and k141_172_flag_0_multi_206_8666_len_37215_18 and k141_174_flag_0_multi_188_9932_len_331694_108 and k141_174_flag_0_multi_188_9932_len_331694_109 and k141_174_flag_0_multi_188_9932_len_331694_110).
- H+ [periplasm] + L-Threonine [cytosol] => H+ [cytosol] + L-Threonine [periplasm]. L-threonine efflux transport via proton antiport (periplasm), encoded by k141_161_flag_1_multi_182_0000_len_291329_10.